One subsystem of KBase model GCF_000227705.2, a genome-scale metabolic model of Thermobacillus composti KWC4: 6 reactions and 4 genes.
The model file names no subsystems; reactions are grouped by the subsystem or pathway that their identifiers have in BiGG, VMH, KEGG or MetaCyc, so a group may be only a fragment of its pathway.

1. propanoyl-CoA:formate C-propanoyltransferase, EC 2.3.1.-, 2.3.1.54
   CoA + 2-Oxobutyrate <=> Formate + Propionyl-CoA  (cytosol)
   Genes: THECO_RS15825

2. Propanoate:CoA ligase (ADP-forming), EC 6.2.1.13
   ATP + CoA + Propionate <=> ADP + Phosphate + Propionyl-CoA  (cytosol)
   Genes: THECO_RS10805

3. glycerone-phosphate phosphate-lyase (methylglyoxal-forming), EC 4.2.3.3
   Glycerone-phosphate => Phosphate + 2-Oxopropanal  (cytosol)
   Genes: THECO_RS08915

4. ATP:propanoate adenylyltransferase, EC 6.2.1.1, 6.2.1.17
   PPi + Propionyladenylate => ATP + Propionate  (cytosol)
   Genes: THECO_RS10805

5. ATP:propanoate phosphotransferase, EC 2.7.2.1, 2.7.2.15
   ATP + Propionate <=> ADP + Propionyl phosphate  (cytosol)
   Genes: THECO_RS08830

6. Propionyladenylate:CoA propionyltransferase, EC 6.2.1.1, 6.2.1.17
   CoA + Propionyladenylate => AMP + H+ + Propionyl-CoA  (cytosol)
   Genes: THECO_RS10805

Genes: THECO_RS15825, THECO_RS08915, THECO_RS10805, THECO_RS08830

Subsystem: Propanoate metabolism